Pathway: Fatty acid biosynthesis - Brachyspira pilosicoli 95/1000
KEGG pathway bpo00061
Organism: Brachyspira pilosicoli 95/1000 (Prokaryotes > Bacteria > Spirochaetota > Brachyspira)
Projected from a reference pathway through KEGG orthologs, so not all of it need apply to this organism.
Class: Metabolism > Lipid metabolism

Fatty acid biosynthesis, elongation (module M00083, complete in this genome)
Step 1: Acetyl-[acyl-carrier protein] + Malonyl-[acyl-carrier protein] => Acetoacetyl-[acp]. Acetyl-[acyl-carrier protein] + Malonyl-[acyl-carrier protein] <=> Acetoacetyl-[acp] + CO2 + Acyl-carrier protein (R04355, EC 2.3.1.179). Catalysed by 3-oxoacyl-[acyl-carrier-protein] synthase II: fabF (BP951000_0532).
Step 2: Acetoacetyl-[acp] <=> (3R)-3-Hydroxybutanoyl-[acyl-carrier protein]. (3R)-3-Hydroxybutanoyl-[acyl-carrier protein] + NADP+ <=> Acetoacetyl-[acp] + NADPH + H+ (R04533, EC 1.1.1.100). Catalysed by 3-oxoacyl-[acyl-carrier protein] reductase: fabG (BP951000_0534), fabG (BP951000_0638).
Step 3: (3R)-3-Hydroxybutanoyl-[acyl-carrier protein] <=> But-2-enoyl-[acyl-carrier protein]. (3R)-3-Hydroxybutanoyl-[acyl-carrier protein] <=> But-2-enoyl-[acyl-carrier protein] + H2O (R04428, EC 4.2.1.59). Catalysed by 3-hydroxyacyl-[acyl-carrier-protein] dehydratase: fabZ (BP951000_0773).
Step 4: But-2-enoyl-[acyl-carrier protein] <=> Butyryl-[acp]. Butyryl-[acp] + NAD+ <=> But-2-enoyl-[acyl-carrier protein] + NADH + H+ (R04429, EC 1.3.1.9). Catalysed by enoyl-[acyl-carrier protein] reductase / trans-2-enoyl-CoA reductase (NAD+): BP951000_0834.
Step 5: Butyryl-[acp] + Malonyl-[acyl-carrier protein] => 3-Oxohexanoyl-[acp]. Butyryl-[acp] + Malonyl-[acyl-carrier protein] <=> 3-Oxohexanoyl-[acp] + CO2 + Acyl-carrier protein (R04952, EC 2.3.1.179). Catalysed by 3-oxoacyl-[acyl-carrier-protein] synthase II: fabF.
Step 6: 3-Oxohexanoyl-[acp] <=> (3R)-3-Hydroxyhexanoyl-[acyl-carrier protein]. (3R)-3-Hydroxyhexanoyl-[acyl-carrier protein] + NADP+ <=> 3-Oxohexanoyl-[acp] + NADPH + H+ (R04953, EC 1.1.1.100). Catalysed by 3-oxoacyl-[acyl-carrier protein] reductase: fabG.
Step 7: (3R)-3-Hydroxyhexanoyl-[acyl-carrier protein] <=> trans-Hex-2-enoyl-[acp]. (3R)-3-Hydroxyhexanoyl-[acyl-carrier protein] <=> trans-Hex-2-enoyl-[acp] + H2O (R04954, EC 4.2.1.59). Catalysed by 3-hydroxyacyl-[acyl-carrier-protein] dehydratase: fabZ.
Step 8: trans-Hex-2-enoyl-[acp] <=> Hexanoyl-[acp]. Hexanoyl-[acp] + NAD+ <=> trans-Hex-2-enoyl-[acp] + NADH + H+ (R04955, EC 1.3.1.9). Catalysed by enoyl-[acyl-carrier protein] reductase / trans-2-enoyl-CoA reductase (NAD+): BP951000_0834.
Step 9: Hexanoyl-[acp] + Malonyl-[acyl-carrier protein] => 3-Oxooctanoyl-[acp]. Hexanoyl-[acp] + Malonyl-[acyl-carrier protein] <=> 3-Oxooctanoyl-[acp] + CO2 + Acyl-carrier protein (R04957, EC 2.3.1.179). Catalysed by 3-oxoacyl-[acyl-carrier-protein] synthase II: fabF.
Step 10: 3-Oxooctanoyl-[acp] <=> (3R)-3-Hydroxyoctanoyl-[acyl-carrier protein]. (3R)-3-Hydroxyoctanoyl-[acyl-carrier protein] + NADP+ <=> 3-Oxooctanoyl-[acp] + NADPH + H+ (R04536, EC 1.1.1.100). Catalysed by 3-oxoacyl-[acyl-carrier protein] reductase: fabG.
Step 11: (3R)-3-Hydroxyoctanoyl-[acyl-carrier protein] <=> trans-Oct-2-enoyl-[acp]. (3R)-3-Hydroxyoctanoyl-[acyl-carrier protein] <=> trans-Oct-2-enoyl-[acp] + H2O (R04537, EC 4.2.1.59). Catalysed by 3-hydroxyacyl-[acyl-carrier-protein] dehydratase: fabZ.
Step 12: trans-Oct-2-enoyl-[acp] <=> Octanoyl-[acp]. Octanoyl-[acp] + NAD+ <=> trans-Oct-2-enoyl-[acp] + NADH + H+ (R04958, EC 1.3.1.9). Catalysed by enoyl-[acyl-carrier protein] reductase / trans-2-enoyl-CoA reductase (NAD+): BP951000_0834.
Step 13: Octanoyl-[acp] + Malonyl-[acyl-carrier protein] => 3-Oxodecanoyl-[acp]. Octanoyl-[acp] + Malonyl-[acyl-carrier protein] <=> 3-Oxodecanoyl-[acp] + CO2 + Acyl-carrier protein (R04960, EC 2.3.1.179). Catalysed by 3-oxoacyl-[acyl-carrier-protein] synthase II: fabF.
Step 14: 3-Oxodecanoyl-[acp] <=> (3R)-3-Hydroxydecanoyl-[acyl-carrier protein]. (3R)-3-Hydroxydecanoyl-[acyl-carrier protein] + NADP+ <=> 3-Oxodecanoyl-[acp] + NADPH (R04534, EC 1.1.1.100). Catalysed by 3-oxoacyl-[acyl-carrier protein] reductase: fabG.
Step 15: (3R)-3-Hydroxydecanoyl-[acyl-carrier protein] <=> trans-Dec-2-enoyl-[acp]. (3R)-3-Hydroxydecanoyl-[acyl-carrier protein] <=> trans-Dec-2-enoyl-[acp] + H2O (R04535, EC 4.2.1.59). Catalysed by 3-hydroxyacyl-[acyl-carrier-protein] dehydratase: fabZ.
Step 16: trans-Dec-2-enoyl-[acp] <=> Decanoyl-[acp]. Decanoyl-[acp] + NAD+ <=> trans-Dec-2-enoyl-[acp] + NADH + H+ (R04961, EC 1.3.1.9). Catalysed by enoyl-[acyl-carrier protein] reductase / trans-2-enoyl-CoA reductase (NAD+): BP951000_0834.
Step 17: Decanoyl-[acp] + Malonyl-[acyl-carrier protein] => 3-Oxododecanoyl-[acp]. Decanoyl-[acp] + Malonyl-[acyl-carrier protein] <=> 3-Oxododecanoyl-[acp] + CO2 + Acyl-carrier protein (R04963, EC 2.3.1.179). Catalysed by 3-oxoacyl-[acyl-carrier-protein] synthase II: fabF.
Step 18: 3-Oxododecanoyl-[acp] <=> (3R)-3-Hydroxydodecanoyl-[acyl-carrier protein]. (3R)-3-Hydroxydodecanoyl-[acyl-carrier protein] + NADP+ <=> 3-Oxododecanoyl-[acp] + NADPH + H+ (R04964, EC 1.1.1.100). Catalysed by 3-oxoacyl-[acyl-carrier protein] reductase: fabG.
Step 19: (3R)-3-Hydroxydodecanoyl-[acyl-carrier protein] <=> trans-Dodec-2-enoyl-[acp]. (3R)-3-Hydroxydodecanoyl-[acyl-carrier protein] <=> trans-Dodec-2-enoyl-[acp] + H2O (R04965, EC 4.2.1.59). Catalysed by 3-hydroxyacyl-[acyl-carrier-protein] dehydratase: fabZ.
Step 20: trans-Dodec-2-enoyl-[acp] <=> Dodecanoyl-[acyl-carrier protein]. Dodecanoyl-[acyl-carrier protein] + NAD+ <=> trans-Dodec-2-enoyl-[acp] + NADH + H+ (R04724, EC 1.3.1.9). Catalysed by enoyl-[acyl-carrier protein] reductase / trans-2-enoyl-CoA reductase (NAD+): BP951000_0834.
Step 21: Dodecanoyl-[acyl-carrier protein] + Malonyl-[acyl-carrier protein] => 3-Oxotetradecanoyl-[acp]. Dodecanoyl-[acyl-carrier protein] + Malonyl-[acyl-carrier protein] <=> 3-Oxotetradecanoyl-[acp] + CO2 + Acyl-carrier protein (R04726, EC 2.3.1.179). Catalysed by 3-oxoacyl-[acyl-carrier-protein] synthase II: fabF.
Step 22: 3-Oxotetradecanoyl-[acp] <=> (3R)-3-Hydroxytetradecanoyl-[acyl-carrier protein]. (3R)-3-Hydroxytetradecanoyl-[acyl-carrier protein] + NADP+ <=> 3-Oxotetradecanoyl-[acp] + NADPH + H+ (R04566, EC 1.1.1.100). Catalysed by 3-oxoacyl-[acyl-carrier protein] reductase: fabG.
Step 23: (3R)-3-Hydroxytetradecanoyl-[acyl-carrier protein] <=> trans-Tetradec-2-enoyl-[acp]. (3R)-3-Hydroxytetradecanoyl-[acyl-carrier protein] <=> trans-Tetradec-2-enoyl-[acp] + H2O (R04568, EC 4.2.1.59). Catalysed by 3-hydroxyacyl-[acyl-carrier-protein] dehydratase: fabZ.
Step 24: trans-Tetradec-2-enoyl-[acp] <=> Tetradecanoyl-[acp]. Tetradecanoyl-[acp] + NAD+ <=> trans-Tetradec-2-enoyl-[acp] + NADH + H+ (R04966, EC 1.3.1.9). Catalysed by enoyl-[acyl-carrier protein] reductase / trans-2-enoyl-CoA reductase (NAD+): BP951000_0834.
Step 25: Tetradecanoyl-[acp] + Malonyl-[acyl-carrier protein] => 3-Oxohexadecanoyl-[acp]. Tetradecanoyl-[acp] + Malonyl-[acyl-carrier protein] <=> 3-Oxohexadecanoyl-[acp] + CO2 + Acyl-carrier protein (R04968, EC 2.3.1.179). Catalysed by 3-oxoacyl-[acyl-carrier-protein] synthase II: fabF.
Step 26: 3-Oxohexadecanoyl-[acp] <=> (3R)-3-Hydroxypalmitoyl-[acyl-carrier protein]. (3R)-3-Hydroxypalmitoyl-[acyl-carrier protein] + NADP+ <=> 3-Oxohexadecanoyl-[acp] + NADPH + H+ (R04543, EC 1.1.1.100). Catalysed by 3-oxoacyl-[acyl-carrier protein] reductase: fabG.
Step 27: (3R)-3-Hydroxypalmitoyl-[acyl-carrier protein] <=> trans-Hexadec-2-enoyl-[acp]. (3R)-3-Hydroxypalmitoyl-[acyl-carrier protein] <=> trans-Hexadec-2-enoyl-[acp] + H2O (R04544, EC 4.2.1.59). Catalysed by 3-hydroxyacyl-[acyl-carrier-protein] dehydratase: fabZ.
Step 28: trans-Hexadec-2-enoyl-[acp] <=> Hexadecanoyl-[acp]. Hexadecanoyl-[acp] + NAD+ <=> trans-Hexadec-2-enoyl-[acp] + NADH + H+ (R04969, EC 1.3.1.9). Catalysed by enoyl-[acyl-carrier protein] reductase / trans-2-enoyl-CoA reductase (NAD+): BP951000_0834.

Fatty acid biosynthesis, initiation (module M00082, partly present)
Step 1: Acetyl-CoA <=> Malonyl-CoA. Reaction R00742. No gene is listed for this step.
Step 2: Malonyl-CoA => Malonyl-[acyl-carrier protein]. Malonyl-CoA + Acyl-carrier protein <=> CoA + Malonyl-[acyl-carrier protein] (R01626, EC 2.3.1.39). Catalysed by [acyl-carrier-protein] S-malonyltransferase: fabD (BP951000_1348).
Step 3: From the substrate of step 1: Acetyl-CoA => Acetyl-[acyl-carrier protein]. Reaction R01624. No gene is listed for this step.
Step 4: Acetyl-[acyl-carrier protein] + Malonyl-[acyl-carrier protein] => Acetoacetyl-[acp]. Reaction R04355 (fabF), as in step 1 of module M00083.
- Alternative to steps 3-4: Acetyl-CoA + Malonyl-[acyl-carrier protein] => Acetoacetyl-[acp]. Acetyl-CoA + Malonyl-[acyl-carrier protein] <=> Acetoacetyl-[acp] + CoA + CO2 (R10707, EC 2.3.1.180). Catalysed by 3-oxoacyl-[acyl-carrier-protein] synthase III: fabH (BP951000_1325), fab (BP951000_1545), fab (BP951000_1943).

Further reactions
- Hexadecanoic acid => Palmitoyl-CoA. ATP + Hexadecanoic acid + CoA <=> AMP + Palmitoyl-CoA + Diphosphate (R01280, EC 6.2.1.3). Catalysed by long-chain-fatty-acid---CoA ligase: BP951000_2044, fadD (BP951000_0887), BP951000_0640.
- Acyl-[acyl-carrier protein] + Malonyl-[acyl-carrier protein] => 3-Oxoacyl-[acyl-carrier protein]. Acyl-[acyl-carrier protein] + Malonyl-[acyl-carrier protein] <=> 3-Oxoacyl-[acyl-carrier protein] + CO2 + Acyl-carrier protein (R02768, EC 2.3.1.179). Catalysed by 3-oxoacyl-[acyl-carrier-protein] synthase II: fabF.
- 3-Oxoacyl-[acyl-carrier protein] <=> (3R)-3-Hydroxyacyl-[acyl-carrier protein]. (3R)-3-Hydroxyacyl-[acyl-carrier protein] + NADP+ <=> 3-Oxoacyl-[acyl-carrier protein] + NADPH + H+ (R02767, EC 1.1.1.100). Catalysed by 3-oxoacyl-[acyl-carrier protein] reductase: fabG.
- (3R)-3-Hydroxyacyl-[acyl-carrier protein] <=> trans-2,3-Dehydroacyl-[acyl-carrier protein]. (3R)-3-Hydroxyacyl-[acyl-carrier protein] <=> trans-2,3-Dehydroacyl-[acyl-carrier protein] + H2O (R10208, EC 4.2.1.59). Catalysed by 3-hydroxyacyl-[acyl-carrier-protein] dehydratase: fabZ.
- trans-2,3-Dehydroacyl-[acyl-carrier protein] <=> Acyl-[acyl-carrier protein]. Acyl-[acyl-carrier protein] + NAD+ <=> trans-2,3-Dehydroacyl-[acyl-carrier protein] + NADH + H+ (R01403, EC 1.3.1.9). Catalysed by enoyl-[acyl-carrier protein] reductase / trans-2-enoyl-CoA reductase (NAD+): BP951000_0834.
- Hexadecanoyl-[acp] + Malonyl-[acyl-carrier protein] => 3-Oxostearoyl-[acp]. Hexadecanoyl-[acp] + Malonyl-[acyl-carrier protein] <=> 3-Oxostearoyl-[acp] + Acyl-carrier protein + CO2 (R07762, EC 2.3.1.179). Catalysed by 3-oxoacyl-[acyl-carrier-protein] synthase II: fabF.
- 3-Oxostearoyl-[acp] <=> (3R)-3-Hydroxyoctadecanoyl-[acyl-carrier protein]. 3-Oxostearoyl-[acp] + NADPH + H+ <=> (3R)-3-Hydroxyoctadecanoyl-[acyl-carrier protein] + NADP+ (R07763, EC 1.1.1.100). Catalysed by 3-oxoacyl-[acyl-carrier protein] reductase: fabG.
- (3R)-3-Hydroxyoctadecanoyl-[acyl-carrier protein] <=> (2E)-Octadecenoyl-[acp]. (3R)-3-Hydroxyoctadecanoyl-[acyl-carrier protein] <=> (2E)-Octadecenoyl-[acp] + H2O (R07764, EC 2.3.1.-, 4.2.1.-). Catalysed by 3-hydroxyacyl-[acyl-carrier-protein] dehydratase: fabZ.
- Long-chain fatty acid => Long-chain acyl-CoA. ATP + Long-chain fatty acid + CoA <=> AMP + Diphosphate + Long-chain acyl-CoA (R00390, EC 6.2.1.3). Catalysed by long-chain-fatty-acid---CoA ligase: BP951000_2044, fadD, BP951000_0640.

Other genes on the map
- acpP (BP951000_0533): acyl-carrier protein [K02078]

Modules complete in this genome
- beta-Oxidation, acyl-CoA synthesis (M00086)
- Fatty acid biosynthesis, elongation (M00083)
